Lactobacillus kunkeei strain MP2 (Tjmoutinho/Lactobacillus): Porphyrin and chlorophyll metabolism
Organism: Apilactobacillus kunkeei
25 reactions and 4 genes.
The model file names no subsystems; reactions are grouped by the subsystem or pathway that their identifiers have in BiGG, VMH, KEGG or MetaCyc, so a group may be only a fragment of its pathway.

1. precorrin-8X methylmutase (rxn04052_c), EC 5.4.1.2, 5.4.99.60
   2 H+ + Cobalt-precorrin 8 <-> Cobyrinate  (cytosol)
   Genes: 148814_._5_._peg_._1183

2. cobyrinate:L-glutamine amido-ligase (ADP-forming) (rxn06979_c), EC 6.3.5.11
   2 H2O + 2 ATP + 2 L-Glutamine + Cobyrinate <-> 2 ADP + 2 Phosphate + 2 L-Glutamate + 2 H+ + Cob(II)yrinate diamide  (cytosol)
   Genes: 148814_._5_._peg_._501

3. L-Glutamate:tRNA(Glu) ligase (AMP-forming) (rxn06937_c), EC 6.1.1.17, 6.1.1.24
   ATP + L-Glutamate + tRNA-Glu -> PPi + AMP + H+ + L-Glutamyl-tRNA-Glu  (cytosol)
   Genes: 148814_._5_._peg_._873

4. adenosylcobyric acid synthase (glutamine-hydrolysing) (rxn03540_c), EC 6.3.5.10
   4 ADP + 4 Phosphate + 4 L-Glutamate + 4 H+ + Adenosylcobyric acid -> 4 H2O + 4 ATP + 4 L-Glutamine + Adenosyl cobyrinate diamide  (cytosol)

5. ATP:cob(I)yrinic acid-a,c-diamide Cobeta-adenosyltransferase (rxn03535_c), EC 2.5.1.17
   Triphosphate + Adenosyl cobyrinate diamide -> ATP + H+ + Cob(I)yrinate diamide  (cytosol)

6. adenosylcobinamide amidohydrolase (rxn03541_c), EC 3.5.1.90
   1-Aminopropan-2-ol + Adenosylcobyric acid <-> H2O + Adenosyl cobinamide  (cytosol)
   Genes: 148814_._5_._peg_._1156

7. Adenosyl cobinamide kinase (rxn03536_c), EC 2.7.1.156
   ATP + Adenosyl cobinamide -> ADP + H+ + Adenosyl cobinamide phosphate  (cytosol)

8. Adenosyl cobinamide phosphate guanyltransferase (rxn03537_c), EC 2.7.7.62
   GTP + Adenosyl cobinamide phosphate -> PPi + H+ + Adenosylcobinamide-GDP  (cytosol)

9. Adenosylcobalamin 5'-phosphate synthase (rxn03538_c), EC 2.7.8.26
   alpha-Ribazole + Adenosylcobinamide-GDP -> H+ + GMP + Calomide  (cytosol)

10. Precorrin 8X 11,12-methylmutase (rxn03512_c), EC 5.4.1.2, 5.4.99.61
   3 H+ + Precorrin 8 <-> Hydrogenobyrinate  (cytosol)
   Genes: 148814_._5_._peg_._1183

11. Fe(II):oxygen oxidoreductase (rxn00056_c), EC 1.16.3.1
   2 H2O + 4 fe3 -> O2 + 4 H+ + 4 Fe2+  (cytosol)

12. S-Adenosyl-L-methionine:uroporphyrin-III C-methyltransferase (rxn02056_c), EC 4.99.1.4
   Sirohydrochlorin + Fe2+ -> 2 H+ + Siroheme  (cytosol)

13. protoheme ferro-lyase (protoporphyrin-forming) (rxn00224_c), EC 4.99.1.1
   Heme + 2 H+ -> Protoporphyrin + Fe2+  (cytosol)

14. Protoporphyrinogen-IX:oxygen oxidoreductase (rxn02304_c), EC 1.3.3.4
   6 H2O + 2 Protoporphyrin -> 3 O2 + 2 ProtoporphyrinogenIX  (cytosol)

15. Coproporphyrinogen:oxygen oxidoreductase(decarboxylating) (rxn02303_c), EC 1.3.3.3
   2 H2O + 2 CO2 + ProtoporphyrinogenIX -> O2 + 2 H+ + CoproporphyrinogenIII  (cytosol)

16. Uroporphyrinogen-III carboxy-lyase (rxn02288_c), EC 4.1.1.37
   4 CO2 + CoproporphyrinogenIII -> 4 H+ + UroporphyrinogenIII  (cytosol)

17. S-Adenosyl-L-methionine:uroporphyrin-III C-methyltransferase (rxn02287_c), EC 2.1.1.107
   2 S-Adenosyl-L-methionine + UroporphyrinogenIII -> 2 S-Adenosyl-homocysteine + H+ + Precorrin 2  (cytosol)

18. precorrin-3B C17-methyltransferase (rxn04047_c), EC 2.1.1.131
   S-Adenosyl-homocysteine + Cobalt-precorrin 4 -> S-Adenosyl-L-methionine + Cobalt-precorrin 3  (cytosol)

19. cobalt-precorrin-4 methyltransferase (rxn04048_c), EC 2.1.1.133
   S-Adenosyl-homocysteine + H+ + Cobalt-precorrin 5 -> S-Adenosyl-L-methionine + Cobalt-precorrin 4  (cytosol)

20. S-Adenosyl-L-methionine:uroporphyrin-III C-methyltransferase (rxn02774_c), EC 1.3.1.76
   NAD + Precorrin 2 -> NADH + 2 H+ + Sirohydrochlorin  (cytosol)

21. sirohydrochlorin cobalt-lyase (rxn04045_c), EC 4.99.1.3
   2 H+ + Cobalt-precorrin 2 -> Co2+ + Sirohydrochlorin  (cytosol)

22. precorrin-6A reductase (rxn04050_c), EC 1.3.1.54
   NADP + Cobalt-precorrin 6B -> NADPH + H+ + Cobalt-precorrin 6  (cytosol)

23. ATP:cobinamide Cobeta-adenosyltransferase (rxn05029_c), EC 2.5.1.17
   ATP + H+ + Cobinamide -> Triphosphate + Adenosyl cobinamide  (cytosol)

24. Nicotinate-nucleotide:dimethylbenzimidazole phospho-D-ribosyltransferase (rxn02897_c), EC 2.4.2.21
   Nicotinate ribonucleotide + Dimethylbenzimidazole -> H+ + Niacin + alpha-Ribazole 5'-phosphate  (cytosol)

25. alpha-ribazole 5-phosphate phosphatase (rxn03150_c), EC 3.1.3.73
   H2O + alpha-Ribazole 5'-phosphate -> Phosphate + alpha-Ribazole  (cytosol)

Genes: 148814_._5_._peg_._873, 148814_._5_._peg_._1183, 148814_._5_._peg_._1156, 148814_._5_._peg_._501